Lactobacillus reuteri strain 114g (Tjmoutinho/Lactobacillus): Exchange and demand reactions
Organism: Limosilactobacillus reuteri
83 reactions.

Boundary reactions, extracellular, both ways: Urea; H+; L-methionine R-oxide; Pb; Glycine; Salicin; Cd2+; GLUM; D-Fructose; H2O; L-Glutamate; Na+; Cu2+; Glycerol-3-phosphate; L-Arabinose; D-Mannitol; GLCN; NH3; L-Arginine; Ornithine; Fe2+; Maltose; Nicotinamide ribonucleotide; Glycerol; Phosphate; L-Methionine; Zn2+; D-Glucose; Sucrose; Dulcose; D-Serine; GABA; L-Serine; Xylose; D-Methionine; N-Acetyl-D-glucosamine; Ursin; XAN; Riboflavin; Sorbitol; D-Alanine; Galactose; Mg; L-Malate; D-Mannose; L-Lysine; fe3; Mn2+; Co2+; L-Methionine S-oxide; Cl-; 2-Oxoglutarate; Hg2+; TRHL; HYXN; BIOT; O2; Uracil; L-Glutamine; K+; Thiamin; CELB; CO2; L-Tyrosine; Ca2+; ocdca; L-Valine; Folate; Heme; L-Isoleucine; Chorismate; Dephospho-CoA; L-Histidine; Sulfate; S-Ribosylhomocysteine; CoA; Spermidine; L-Leucine; Guanosine; L-Phenylalanine; L-Tryptophan; 4-Hydroxybenzoate.

Boundary reactions, cytosol, both ways: Biomass.